Path2Models BMID000000142079: Fatty acid biosynthesis
Organism: Alistipes shahii WAL 8301
25 reactions and 7 genes.
The model assigns no subsystems; reactions are grouped by the KEGG pathway of their KEGG reaction, so a group may be only a fragment of its pathway. Arrows are two-way because the pipeline did not curate directions.

1. R07763 (MNXR192_i), EC 1.1.1.100
   H(+) + 3-Oxostearoyl-[acp] + NADPH <-> 3-Hydroxyoctadecanoyl-[acp] + NADP(+)  (intracellular)
   Genes: AL1_05010
   KEGG R07763

2. (3R)-3-Hydroxypalmitoyl-[acyl-carrier-protein]:NADP+ oxidoreductase (MNXR190_i), EC 1.1.1.100, 2.3.1.85, 2.3.1.86
   H(+) + 3-oxopalmitoyl-[acyl-carrier protein] + NADPH <-> (3R)-3-Hydroxypalmitoyl-[acyl-carrier protein] + NADP(+)  (intracellular)
   Genes: AL1_05010
   KEGG R04543

3. (3R)-3-Hydroxypalmitoyl-[acyl-carrier-protein] hydro-lyase (MNXR146_i), EC 2.3.1.85, 2.3.1.86, 4.2.1.59, 4.2.1.61
   H2O + trans-Hexadec-2-enoyl-[acp] <-> (3R)-3-Hydroxypalmitoyl-[acyl-carrier protein]  (intracellular)
   Genes: AL1_00760
   KEGG R04544

4. (3R)-3-Hydroxytetradecanoyl-[acyl-carrier-protein]:NADP+ oxidoreductase (MNXR188_i), EC 1.1.1.100, 2.3.1.85, 2.3.1.86
   H(+) + 3-Oxotetradecanoyl-[acp] + NADPH <-> (3R)-3-Hydroxytetradecanoyl-[acyl-carrier protein] + NADP(+)  (intracellular)
   Genes: AL1_05010
   KEGG R04566

5. (3R)-3-Hydroxypalmitoyl-[acyl-carrier-protein] hydro-lyase (MNXR144_i), EC 2.3.1.85, 2.3.1.86, 4.2.1.59, 4.2.1.61
   H2O + trans-Tetradec-2-enoyl-[acp] <-> (3R)-3-Hydroxytetradecanoyl-[acyl-carrier protein]  (intracellular)
   Genes: AL1_00760
   KEGG R04568

6. (3R)-3-Hydroxydodecanoyl-[acyl-carrier-protein]:NADP+ oxidoreductase (MNXR186_i), EC 1.1.1.100, 2.3.1.85, 2.3.1.86
   H(+) + 3-Oxododecanoyl-[acp] + NADPH <-> (R)-3-Hydroxydodecanoyl-[acp] + NADP(+)  (intracellular)
   Genes: AL1_05010
   KEGG R04964

7. (3R)-3-Hydroxybutanoyl-[acyl-carrier-protein] hydro-lyase (MNXR142_i), EC 2.3.1.85, 2.3.1.86, 4.2.1.58, 4.2.1.59, 4.2.1.60, 4.2.1.61
   H2O + trans-Dodec-2-enoyl-[acp] <-> (R)-3-Hydroxydodecanoyl-[acp]  (intracellular)
   Genes: AL1_00760
   KEGG R04965

8. (3R)-3-Hydroxydecanoyl-[acyl-carrier-protein]:NADP+ oxidoreductase (MNXR185_i), EC 1.1.1.100, 2.3.1.85, 2.3.1.86
   H(+) + 3-Oxodecanoyl-[acp] + NADPH <-> (3R)-3-Hydroxydecanoyl-[acyl-carrier protein] + NADP(+)  (intracellular)
   Genes: AL1_05010
   KEGG R04534

9. (3R)-3-Hydroxybutanoyl-[acyl-carrier-protein] hydro-lyase (MNXR141_i), EC 2.3.1.85, 2.3.1.86, 4.2.1.58, 4.2.1.59, 4.2.1.60, 4.2.1.61
   H2O + trans-Dec-2-enoyl-[acp] <-> (3R)-3-Hydroxydecanoyl-[acyl-carrier protein]  (intracellular)
   Genes: AL1_00760
   KEGG R04535

10. (3R)-3-Hydroxyoctanoyl-[acyl-carrier-protein]:NADP+ oxidoreductase (MNXR196_i), EC 1.1.1.100, 2.3.1.85, 2.3.1.86
   H(+) + 3-Oxooctanoyl-[acp] + NADPH <-> (3R)-3-Hydroxyoctanoyl-[acyl-carrier protein] + NADP(+)  (intracellular)
   Genes: AL1_05010
   KEGG R04536

11. (3R)-3-Hydroxybutanoyl-[acyl-carrier-protein] hydro-lyase (MNXR152_i), EC 2.3.1.85, 2.3.1.86, 4.2.1.58, 4.2.1.59, 4.2.1.61
   H2O + trans-Oct-2-enoyl-[acp] <-> (3R)-3-Hydroxyoctanoyl-[acyl-carrier protein]  (intracellular)
   Genes: AL1_00760
   KEGG R04537

12. (3R)-3-Hydroxyhexanoyl-[acyl-carrier-protein]:NADP+ oxidoreductase (MNXR195_i), EC 1.1.1.100, 2.3.1.85, 2.3.1.86
   H(+) + 3-Oxohexanoyl-[acp] + NADPH <-> (R)-3-Hydroxyhexanoyl-[acp] + NADP(+)  (intracellular)
   Genes: AL1_05010
   KEGG R04953

13. (3R)-3-Hydroxybutanoyl-[acyl-carrier-protein] hydro-lyase (MNXR151_i), EC 2.3.1.85, 2.3.1.86, 4.2.1.58, 4.2.1.59
   H2O + trans-Hex-2-enoyl-[acp] <-> (R)-3-Hydroxyhexanoyl-[acp]  (intracellular)
   Genes: AL1_00760
   KEGG R04954

14. (3R)-3-Hydroxybutanoyl-[acyl-carrier protein]:NADP+ oxidoreductase (MNXR15709_i), EC 1.1.1.100, 2.3.1.85, 2.3.1.86
   H(+) + acetoacetyl-[acyl-carrier protein] + NADPH <-> NADP(+) + (3R)-3-Hydroxybutanoyl-[acyl-carrier protein]  (intracellular)
   Genes: AL1_05010
   KEGG R04533

15. (3R)-3-Hydroxybutanoyl-[acyl-carrier-protein] hydro-lyase (MNXR7646_i), EC 4.2.1.58, 4.2.1.59
   H2O + But-2-enoyl-[acyl-carrier protein] <-> (3R)-3-Hydroxybutanoyl-[acyl-carrier protein]  (intracellular)
   Genes: AL1_00760
   KEGG R04428

16. Palmitate:CoA ligase (AMP-forming) (MNXR2003_i), EC 6.2.1.12, 6.2.1.3
   diphosphate(3-) + AMP + palmitoyl-CoA <-> palmitate + CoA + ATP  (intracellular)
   Genes: AL1_05620 or AL1_12410 or AL1_25660
   KEGG R01280

17. R07762 (MNXR36453_i), EC 2.3.1.179, 2.3.1.199, 2.3.1.41
   CO(2) + 3-Oxostearoyl-[acp] + holo-[acyl-carrier protein] <-> carboxyacetyl-[acyl-carrier protein] + palmitoyl-[acyl-carrier protein]  (intracellular)
   Genes: AL1_13100
   KEGG R07762

18. Tetradecanoyl-[acyl-carrier protein]:malonyl-[acyl-carrier-protein] C-acyltransferase (decarboxylating) (MNXR36129_i), EC 2.3.1.179, 2.3.1.180, 2.3.1.41, 2.3.1.85, 2.3.1.86
   CO(2) + 3-oxopalmitoyl-[acyl-carrier protein] + holo-[acyl-carrier protein] <-> carboxyacetyl-[acyl-carrier protein] + myristoyl-[acyl-carrier protein]  (intracellular)
   Genes: AL1_13100
   KEGG R04968

19. dodecanoyl-[acyl-carrier-protein]:malonyl-[acyl-carrier-protein] C-acyltransferase (decarboxylating) (MNXR54913_i), EC 2.3.1.179, 2.3.1.180, 2.3.1.41, 2.3.1.85, 2.3.1.86
   CO(2) + 3-Oxotetradecanoyl-[acp] + holo-[acyl-carrier protein] <-> carboxyacetyl-[acyl-carrier protein] + a dodecanoyl-[acp]  (intracellular)
   Genes: AL1_13100
   KEGG R04726

20. Decanoyl-[acyl-carrier protein]:malonyl-[acyl-carrier-protein] C-acyltransferase (decarboxylating) (MNXR36128_i), EC 2.3.1.179, 2.3.1.180, 2.3.1.41, 2.3.1.85, 2.3.1.86
   CO(2) + 3-Oxododecanoyl-[acp] + holo-[acyl-carrier protein] <-> decanoyl-[acyl-carrier protein] + carboxyacetyl-[acyl-carrier protein]  (intracellular)
   Genes: AL1_13100
   KEGG R04963

21. Octanoyl-[acyl-carrier protein]:malonyl-[acyl-carrier-protein] C-acyltransferase (decarboxylating) (MNXR36127_i), EC 2.3.1.179, 2.3.1.180, 2.3.1.41, 2.3.1.85, 2.3.1.86
   CO(2) + 3-Oxodecanoyl-[acp] + holo-[acyl-carrier protein] <-> carboxyacetyl-[acyl-carrier protein] + octanoyl-[acyl-carrier protein]  (intracellular)
   Genes: AL1_13100
   KEGG R04960

22. hexanoyl-[acyl-carrier protein]:malonyl-[acyl-carrier-protein] C-acyltransferase (decarboxylating) (MNXR36126_i), EC 2.3.1.179, 2.3.1.180, 2.3.1.41, 2.3.1.85, 2.3.1.86
   CO(2) + 3-Oxooctanoyl-[acp] + holo-[acyl-carrier protein] <-> carboxyacetyl-[acyl-carrier protein] + Hexanoyl-[acp]  (intracellular)
   Genes: AL1_13100
   KEGG R04957

23. butyryl-[acyl-carrier protein]:malonyl-[acyl-carrier-protein] C-acyltransferase (decarboxylating) (MNXR36125_i), EC 2.3.1.179, 2.3.1.180, 2.3.1.41, 2.3.1.85, 2.3.1.86
   CO(2) + 3-Oxohexanoyl-[acp] + holo-[acyl-carrier protein] <-> carboxyacetyl-[acyl-carrier protein] + Butyryl-[acp]  (intracellular)
   Genes: AL1_13100
   KEGG R04952

24. Malonyl-CoA:[acyl-carrier-protein] S-malonyltransferase (MNXR35619_i), EC 2.3.1.0, 2.3.1.39, 2.3.1.85, 2.3.1.86
   CoA + carboxyacetyl-[acyl-carrier protein] <-> malonyl-CoA(5-) + holo-[acyl-carrier protein]  (intracellular)
   Genes: AL1_08080
   KEGG R01626

25. Acyl-[acyl-carrier-protein]:malonyl-[acyl-carrier-protein] C-acyltransferase (decarboxylating) (MNXR36022_i), EC 2.3.1.179, 2.3.1.180, 2.3.1.41, 2.3.1.85, 2.3.1.86
   acetyl-[acyl-carrier protein] + carboxyacetyl-[acyl-carrier protein] <-> acetoacetyl-[acyl-carrier protein] + CO(2) + holo-[acyl-carrier protein]  (intracellular)
   Genes: AL1_13100
   KEGG R04355